# Biosynthesis of nucleotide sugars - Pusillimonas sp. T7-7
KEGG pathway put01250
Organism: Pusillimonas sp. T7-7 (Prokaryotes > Bacteria > Betaproteobacteria > Pusillimonas)
The steps and any description are KEGG's general ones. This genome's genes are matched to them by orthology.
Only part of this genome's gene assignments is listed here.
Class: Pathway map

UDP-MurNAc biosynthesis, Fru-6P => UDP-MurNAc (module M00995, complete in this genome)
1) D-Fructose 6-phosphate => D-Glucosamine 6-phosphate. L-Glutamine + D-Fructose 6-phosphate <=> L-Glutamate + D-Glucosamine 6-phosphate (R00768, EC 2.6.1.16). Catalysed by glutamine---fructose-6-phosphate transaminase (isomerizing): PT7_2741.
2) D-Glucosamine 6-phosphate => alpha-D-Glucosamine 1-phosphate. alpha-D-Glucosamine 1-phosphate <=> D-Glucosamine 6-phosphate (R02060, EC 5.4.2.10). Catalysed by phosphoglucosamine mutase: PT7_0113.
3) alpha-D-Glucosamine 1-phosphate => N-Acetyl-alpha-D-glucosamine 1-phosphate. Acetyl-CoA + alpha-D-Glucosamine 1-phosphate <=> CoA + N-Acetyl-alpha-D-glucosamine 1-phosphate (R05332, EC 2.3.1.157). Catalysed by bifunctional UDP-N-acetylglucosamine pyrophosphorylase / glucosamine-1-phosphate N-acetyltransferase: PT7_2745.
4) N-Acetyl-alpha-D-glucosamine 1-phosphate => UDP-N-acetyl-alpha-D-glucosamine. UTP + N-Acetyl-alpha-D-glucosamine 1-phosphate <=> Diphosphate + UDP-N-acetyl-alpha-D-glucosamine (R00416, EC 2.7.7.23). Catalysed by bifunctional UDP-N-acetylglucosamine pyrophosphorylase / glucosamine-1-phosphate N-acetyltransferase: PT7_2745.
5) UDP-N-acetyl-alpha-D-glucosamine => UDP-N-acetyl-3-(1-carboxyvinyl)-D-glucosamine. Phosphoenolpyruvate + UDP-N-acetyl-alpha-D-glucosamine <=> UDP-N-acetyl-3-(1-carboxyvinyl)-D-glucosamine + Orthophosphate (R00660, EC 2.5.1.7). Catalysed by UDP-N-acetylglucosamine 1-carboxyvinyltransferase: PT7_3123.
6) UDP-N-acetyl-3-(1-carboxyvinyl)-D-glucosamine => UDP-N-acetylmuramate. UDP-N-acetylmuramate + NAD+ <=> UDP-N-acetyl-3-(1-carboxyvinyl)-D-glucosamine + NADH + H+ (R03191, EC 1.3.1.98). Catalysed by UDP-N-acetylmuramate dehydrogenase: PT7_1940. Alternatively: UDP-N-acetylmuramate + NADP+ <=> UDP-N-acetyl-3-(1-carboxyvinyl)-D-glucosamine + NADPH + H+ (R03192, EC 1.3.1.98). Catalysed by UDP-N-acetylmuramate dehydrogenase: PT7_1940.

ADP-LDmanHep biosynthesis, sedoheptulose-7P => ADP-LDmanHep (module M00064, complete in this genome)
1) Sedoheptulose 7-phosphate <=> D-glycero-beta-D-manno-Heptose 7-phosphate (R05645, EC 5.3.1.28). Catalysed by D-sedoheptulose 7-phosphate isomerase: PT7_3334.
2) D-glycero-beta-D-manno-Heptose 7-phosphate => D-glycero-beta-D-manno-Heptose 1,7-bisphosphate. ATP + D-glycero-beta-D-manno-Heptose 7-phosphate <=> ADP + D-glycero-beta-D-manno-Heptose 1,7-bisphosphate (R05646, EC 2.7.1.167). Catalysed by D-glycero-beta-D-manno-heptose-7-phosphate kinase: PT7_1481.
3) D-glycero-beta-D-manno-Heptose 1,7-bisphosphate => D-glycero-beta-D-manno-Heptose 1-phosphate. D-glycero-beta-D-manno-Heptose 1,7-bisphosphate + H2O <=> D-glycero-beta-D-manno-Heptose 1-phosphate + Orthophosphate (R05647, EC 3.1.3.82). Catalysed by D-glycero-D-manno-heptose 1,7-bisphosphate phosphatase: PT7_0049.
4) D-glycero-beta-D-manno-Heptose 1-phosphate => ADP-D-glycero-beta-D-manno-heptose. ATP + D-glycero-beta-D-manno-Heptose 1-phosphate <=> Diphosphate + ADP-D-glycero-beta-D-manno-heptose (R05644, EC 2.7.7.70). Catalysed by D-glycero-beta-D-manno-heptose 1-phosphate adenylyltransferase: PT7_3387.
5) ADP-D-glycero-beta-D-manno-heptose <=> ADP-L-glycero-beta-D-manno-heptose (R05176, EC 5.1.3.20). Catalysed by ADP-L-glycero-D-manno-heptose 6-epimerase: PT7_1480.

CMP-KDO biosynthesis, ribulose-5P => CMP-KDO (module M00063, complete in this genome)
1) D-Ribulose 5-phosphate => D-Arabinose 5-phosphate. D-Arabinose 5-phosphate <=> D-Ribulose 5-phosphate (R01530, EC 5.3.1.13). Catalysed by arabinose-5-phosphate isomerase: PT7_3346.
2) D-Arabinose 5-phosphate => 3-Deoxy-D-manno-octulosonate 8-phosphate. 3-Deoxy-D-manno-octulosonate 8-phosphate + Orthophosphate <=> Phosphoenolpyruvate + D-Arabinose 5-phosphate + H2O (R03254, EC 2.5.1.55). Catalysed by 2-dehydro-3-deoxyphosphooctonate aldolase (KDO 8-P synthase): PT7_1657.
3) 3-Deoxy-D-manno-octulosonate 8-phosphate => 3-Deoxy-D-manno-octulosonate. 3-Deoxy-D-manno-octulosonate 8-phosphate + H2O <=> 3-Deoxy-D-manno-octulosonate + Orthophosphate (R03350, EC 3.1.3.45). Catalysed by 3-deoxy-D-manno-octulosonate 8-phosphate phosphatase (KDO 8-P phosphatase): PT7_3345.
4) 3-Deoxy-D-manno-octulosonate => CMP-3-deoxy-D-manno-octulosonate. CTP + 3-Deoxy-D-manno-octulosonate <=> Diphosphate + CMP-3-deoxy-D-manno-octulosonate (R03351, EC 2.7.7.38). Catalysed by 3-deoxy-manno-octulosonate cytidylyltransferase (CMP-KDO synthetase): PT7_0690.

dTDP-L-Rha biosynthesis, Glc-1P => dTDP-L-Rha (module M00793, complete in this genome)
1) D-Glucose 1-phosphate => dTDP-glucose. dTTP + D-Glucose 1-phosphate <=> Diphosphate + dTDP-glucose (R02328, EC 2.7.7.24). Catalysed by glucose-1-phosphate thymidylyltransferase: PT7_3188.
2) dTDP-glucose => dTDP-4-oxo-6-deoxy-D-glucose. dTDP-glucose <=> dTDP-4-oxo-6-deoxy-D-glucose + H2O (R06513, EC 4.2.1.46). Catalysed by dTDP-glucose 4,6-dehydratase: PT7_3158, PT7_3189.
3) dTDP-4-oxo-6-deoxy-D-glucose <=> dTDP-4-dehydro-beta-L-rhamnose (R06514, EC 5.1.3.13). Catalysed by dTDP-4-dehydrorhamnose 3,5-epimerase: PT7_3153.
4) dTDP-4-dehydro-beta-L-rhamnose => dTDP-L-rhamnose. dTDP-L-rhamnose + NADP+ <=> dTDP-4-dehydro-beta-L-rhamnose + NADPH + H+ (R02777, EC 1.1.1.133). Catalysed by dTDP-4-dehydrorhamnose reductase: PT7_3154.

UDP-GalNAcA biosynthesis, UDP-GlcNAc => UDP-GalNAcA (module M01036, complete in this genome)
1) UDP-N-acetyl-alpha-D-glucosamine => UDP-N-acetyl-2-amino-2-deoxy-D-glucuronate. UDP-N-acetyl-alpha-D-glucosamine + 2 NAD+ + H2O <=> UDP-N-acetyl-2-amino-2-deoxy-D-glucuronate + 2 NADH + 2 H+ (R00421, EC 1.1.1.136). Catalysed by UDP-N-acetyl-D-glucosamine/UDP-N-acetyl-D-galactosamine dehydrogenase: PT7_2139.
2) UDP-N-acetyl-2-amino-2-deoxy-D-glucuronate <=> UDP-N-acetyl-D-galactosaminuronic acid (R08706, EC 5.1.3.45). Catalysed by UDP-N-acetylglucosamine/UDP-N-acetyl-alpha-D-glucosaminouronate 4-epimerase: PT7_2138.
3) From the substrate of step 1: UDP-N-acetyl-alpha-D-glucosamine <=> UDP-N-acetyl-D-galactosamine (R00418, EC 5.1.3.7). Catalysed by UDP-N-acetylglucosamine/UDP-N-acetyl-alpha-D-glucosaminouronate 4-epimerase: PT7_2138.
4) UDP-N-acetyl-D-galactosamine => UDP-N-acetyl-D-galactosaminuronic acid. UDP-N-acetyl-D-galactosamine + 2 NAD+ + H2O <=> UDP-N-acetyl-D-galactosaminuronic acid + 2 NADH + 2 H+ (R06894, EC 1.1.1.-). Catalysed by UDP-N-acetyl-D-glucosamine/UDP-N-acetyl-D-galactosamine dehydrogenase: PT7_2139.

UDP-MurNAc biosynthesis, anhMurNAc => UDP-MurNAc (module M00996, complete in this genome)
1) 1,6-Anhydro-N-acetyl-beta-muramate => N-Acetylmuramic acid 6-phosphate. ATP + 1,6-Anhydro-N-acetyl-beta-muramate + H2O <=> ADP + N-Acetylmuramic acid 6-phosphate (R12755, EC 2.7.1.170). Catalysed by anhydro-N-acetylmuramic acid kinase: PT7_3537.
2) N-Acetylmuramic acid 6-phosphate => N-Acetylmuramate. N-Acetylmuramic acid 6-phosphate + H2O <=> N-Acetylmuramate + Orthophosphate (R11785, EC 3.1.3.105). Catalysed by N-acetyl-D-muramate 6-phosphate phosphatase: PT7_1495.
3) N-Acetylmuramate => N-Acetylmuramic acid alpha-1-phosphate. N-Acetylmuramate + ATP <=> N-Acetylmuramic acid alpha-1-phosphate + ADP (R11024, EC 2.7.1.221). Catalysed by N-acetylmuramate 1-kinase: PT7_0040.
4) N-Acetylmuramic acid alpha-1-phosphate => UDP-N-acetylmuramate. N-Acetylmuramic acid alpha-1-phosphate + UTP <=> UDP-N-acetylmuramate + Diphosphate (R11025, EC 2.7.7.99). Catalysed by N-acetyl-alpha-D-muramate 1-phosphate uridylyltransferase: PT7_0039.

GDP-Man biosynthesis, Fru-6P => GDP-Man (module M01000, complete in this genome)
1) D-Fructose 6-phosphate <=> D-Mannose 6-phosphate. D-Mannose 6-phosphate <=> D-Fructose 6-phosphate (R00772, EC 5.3.1.8). Catalysed by mannose-1-phosphate guanylyltransferase / mannose-6-phosphate isomerase: PT7_3162.
2) D-Mannose 6-phosphate <=> D-Mannose 1-phosphate (R01818, EC 5.4.2.8). Catalysed by phosphomannomutase / phosphoglucomutase: PT7_2132.
3) D-Mannose 1-phosphate => GDP-mannose. GTP + D-Mannose 1-phosphate <=> Diphosphate + GDP-mannose (R00885, EC 2.7.7.13). Catalysed by mannose-1-phosphate guanylyltransferase / mannose-6-phosphate isomerase: PT7_3162.

GDP-6-deoxy-Tal biosynthesis, GDP-Man => GDP-6-deoxy-Tal (module M01019, complete in this genome)
1) GDP-mannose => GDP-4-dehydro-6-deoxy-D-mannose. GDP-mannose <=> GDP-4-dehydro-6-deoxy-D-mannose + H2O (R00888, EC 4.2.1.47). Catalysed by GDPmannose 4,6-dehydratase: PT7_3165.
2) GDP-4-dehydro-6-deoxy-D-mannose => GDP-6-deoxy-D-talose. GDP-6-deoxy-D-talose + NAD+ <=> GDP-4-dehydro-6-deoxy-D-mannose + NADH + H+ (R03396, EC 1.1.1.135). Catalysed by GDP-6-deoxy-D-talose 4-dehydrogenase: PT7_3166. Alternatively: GDP-6-deoxy-D-talose + NADP+ <=> GDP-4-dehydro-6-deoxy-D-mannose + NADPH + H+ (R03398, EC 1.1.1.135). Catalysed by GDP-6-deoxy-D-talose 4-dehydrogenase: PT7_3166.

UDP-Glc biosynthesis, Glc => UDP-Glc (module M00549, partly present)
1) alpha-D-Glucose => alpha-D-Glucose 6-phosphate. Reaction R01786 or R02189.
2) alpha-D-Glucose 6-phosphate => D-Glucose 1-phosphate. D-Glucose 1-phosphate <=> alpha-D-Glucose 6-phosphate (R00959, EC 5.4.2.2). Catalysed by phosphomannomutase / phosphoglucomutase: PT7_2132.
3) D-Glucose 1-phosphate => UDP-glucose. UTP + D-Glucose 1-phosphate <=> Diphosphate + UDP-glucose (R00289, EC 2.7.7.9). Catalysed by UTP--glucose-1-phosphate uridylyltransferase: PT7_3252.

GDP-DDmanHep biosynthesis, sedoheptulose-7P => GDP-DDmanHep (module M01028, partly present)
1) Sedoheptulose 7-phosphate <=> D-glycero-alpha-D-manno-Heptose 7-phosphate (R09769, EC 5.3.1.28). Catalysed by D-sedoheptulose 7-phosphate isomerase: PT7_3334.
2) D-glycero-alpha-D-manno-Heptose 7-phosphate => D-glycero-alpha-D-manno-Heptose 1,7-bisphosphate. Reaction R09770.
3) D-glycero-alpha-D-manno-Heptose 1,7-bisphosphate => D-glycero-alpha-D-manno-Heptose 1-phosphate. D-glycero-alpha-D-manno-Heptose 1,7-bisphosphate + H2O <=> D-glycero-alpha-D-manno-Heptose 1-phosphate + Orthophosphate (R09771, EC 3.1.3.83). Catalysed by D-glycero-D-manno-heptose 1,7-bisphosphate phosphatase: PT7_0049.
4) D-glycero-alpha-D-manno-Heptose 1-phosphate => GDP-D-glycero-alpha-D-manno-heptose. Reaction R09772.

Further reactions
- UDP-N-acetyl-alpha-D-glucosamine => UDP-2-acetamido-4-dehydro-2,6-dideoxyglucose. UDP-N-acetyl-alpha-D-glucosamine <=> UDP-2-acetamido-4-dehydro-2,6-dideoxyglucose + H2O (R10266, EC 4.2.1.135). Catalysed by UDP-N-acetylglucosamine 4,6-dehydratase: PT7_3209.
- CDP-4-dehydro-6-deoxy-D-glucose => CDP-4-dehydro-3,6-dideoxy-D-glucose. CDP-4-dehydro-3,6-dideoxy-D-glucose + NAD+ + H2O <=> CDP-4-dehydro-6-deoxy-D-glucose + NADH + H+ (R03391, EC 1.17.1.1). Catalysed by CDP-4-dehydro-6-deoxyglucose reductase, E3: PT7_1426.
- CDP-4-dehydro-6-deoxy-D-glucose => CDP-4-dehydro-3,6-dideoxy-D-glucose. CDP-4-dehydro-3,6-dideoxy-D-glucose + NADP+ + H2O <=> CDP-4-dehydro-6-deoxy-D-glucose + NADPH + H+ (R03392, EC 1.17.1.1). Catalysed by CDP-4-dehydro-6-deoxyglucose reductase, E3: PT7_1426.
- UDP-glucose => UDP-glucuronate. UDP-glucose + H2O + 2 NAD+ <=> UDP-glucuronate + 2 NADH + 2 H+ (R00286, EC 1.1.1.22). Catalysed by UDPglucose 6-dehydrogenase: PT7_0556.
- alpha-D-Glucose 6-phosphate <=> D-Fructose 6-phosphate (R13199, EC 5.3.1.9). Catalysed by glucose-6-phosphate isomerase: PT7_3155.
- N-Acetyl-D-glucosamine => N-Acetyl-alpha-D-glucosamine 1-phosphate. N-Acetyl-D-glucosamine + ATP <=> N-Acetyl-alpha-D-glucosamine 1-phosphate + ADP (R08968, EC 2.7.1.162, 2.7.1.-). Catalysed by N-acetylmuramate 1-kinase: PT7_0040.

Modules complete in this genome
- CMP-KDO biosynthesis, ribulose-5P => CMP-KDO (M00063)
- ADP-LDmanHep biosynthesis, sedoheptulose-7P => ADP-LDmanHep (M00064)
- dTDP-L-Rha biosynthesis, Glc-1P => dTDP-L-Rha (M00793)
- UDP-GlcNAc biosynthesis, prokaryotes, Fru-6P => UDP-GlcNAc (M00909)
- UDP-MurNAc biosynthesis, Fru-6P => UDP-MurNAc (M00995)
- UDP-GalNAcA biosynthesis, UDP-GlcNAc => UDP-GalNAcA (M01036)
- UDP-MurNAc biosynthesis, anhMurNAc => UDP-MurNAc (M00996)
- GDP-Man biosynthesis, Fru-6P => GDP-Man (M01000)
- GDP-6-deoxy-Tal biosynthesis, GDP-Man => GDP-6-deoxy-Tal (M01019)
